One subsystem of AGORA2 Campylobacter jejuni subsp jejuni S3, a genome-scale metabolic model of Campylobacter jejuni subsp jejuni S3, version 2.01: 9 reactions and 14 genes.

1. 2-Hydroxybutyrate:NAD+ Oxidoreductase, EC 1.1.1.27
   2-Hydroxybutyrate + NAD+ <-> 2-Oxobutanoate + H+ + NADH  (cytosol)
   Genes: CJS3_RS05960 or WP_011049893.1

2. ATP:branched-chain-fatty-acid 1-phosphotransferase
   ATP + H+ + Isobutyrate, 2-Methylpropanoate <-> 2-Methylpropanoyl phosphate + ADP  (cytosol)
   Genes: WP_002867698.1

3. 2-methylcitrate dehydratase, EC 4.2.1.79
   2-methylcitrate(3-) -> (Z)-but-2-ene-1,2,3-tricarboxylate + H2O  (cytosol)
   Genes: WP_011049973.1

4. 3-Oxopropanoate:NADP+ oxidoreductase (decarboxylating, CoA-acetylating)
   CoA + 3-oxopropanoate + NADP+ <-> H+ + Malonyl-CoA + NADPH  (cytosol)
   Genes: CJS3_RS05285 or WP_002859182.1

5. Malonyl CoA pyruvate carboxytransferase
   Malonyl-CoA + Pyruvate <-> Acetyl-CoA + Oxaloacetate  (cytosol)
   Genes: CJS3_RS05650 or WP_002867196.1

6. S 2 Methyl 3 oxopropanoyl CoA pyruvate carboxyltransferase
   (S)-methylmalonyl-CoA(5-) + Pyruvate <-> Oxaloacetate + Propanoyl-CoA  (cytosol)
   Genes: WP_002867196.1 or CJS3_RS05650

7. Phosphate acetyltransferase, EC 2.3.1.8
   phosphate + Propanoyl-CoA -> CoA + Propanoyl phosphate  (cytosol)
   Genes: WP_014517229.1 or CJS3_RS03655

8. Propionate kinase, EC 2.7.2.1
   ADP + Propanoyl phosphate <-> ATP + Propionate  (cytosol)
   Genes: WP_002864740.1 or CJS3_RS03660

9. Acetate Coenzyme A Ligase (ADP-Forming), EC 6.2.1.13
   ATP + CoA + Propionate -> ADP + phosphate + Propanoyl-CoA  (cytosol)
   Genes: (CJS3_RS07935 or WP_002867878.1) and unknown gene

Subsystem: Propanoate metabolism